One subsystem of BOFsensitivity_Yl (jdtibochab/sensitivityAnalysis), a genome-scale metabolic model of an organism or community that the file does not name: 12 reactions and 6 genes.

reaction | equation | compartment | EC | gene rule | PMID
4-amino-2-methyl-5-phosphomethylpyrimidine synthetase (S-Adenosyl-L-methionine using) | 5-amino-1-(5-phospho-D-ribosyl)imidazole + S-Adenosyl-L-methionine -> Formate + 2 H+ + L-Methionine + Carbon monoxide + 5-Deoxyadenosine + 4-Amino-2-methyl-5-phosphomethylpyrimidine | chloroplast | - | maker_Scaffold_1050-augustus-gene-0.33 | -
phosphomethylpyrimidine kinase | ATP + 4-Amino-2-methyl-5-phosphomethylpyrimidine -> ADP + 2-Methyl-4-amino-5-hydroxymethylpyrimidine diphosphate | chloroplast | - | genemark_Scaffold_907-abinit-gene-0.5 | -
thiamine-phosphate diphosphorylase | 2-Methyl-4-amino-5-hydroxymethylpyrimidine diphosphate + 2-(2-Carboxy-4-methylthiazol-5-yl)ethyl phosphate -> CO2 + Diphosphate + Thiamin monophosphate | chloroplast | - | genemark_Scaffold_907-abinit-gene-0.5 | -
thiamin phosphatase | H2O + Thiamin monophosphate -> Phosphate + Thiamin | chloroplast | - | - | -
thiaminase | H2O + Thiamin -> H+ + 4-Methyl-5-(2-hydroxyethyl)-thiazole + 4-Amino-5-hydroxymethyl-2-methylpyrimidine | chloroplast | - | maker_Scaffold_643-augustus-gene-0.68 | -
hydroxymethylpyrimidine kinase (ATP) | ATP + 4-Amino-5-hydroxymethyl-2-methylpyrimidine -> ADP + H+ + 4-Amino-2-methyl-5-phosphomethylpyrimidine | chloroplast | - | genemark_Scaffold_907-abinit-gene-0.5 | -
hydroxyethylthiazole kinase | ATP + 4-Methyl-5-(2-hydroxyethyl)-thiazole -> ADP + H+ + 4-Methyl-5-(2-phosphoethyl)-thiazole | chloroplast | - | augustus_masked_Scaffold_369-abinit-gene-0.5 | -
thiamine-phosphate diphosphorylase (4-Methyl-5-(2-phosphoethyl)thiazole using) | 2-Methyl-4-amino-5-hydroxymethylpyrimidine diphosphate + 4-Methyl-5-(2-phosphoethyl)-thiazole -> Diphosphate + Thiamin monophosphate | chloroplast | - | genemark_Scaffold_907-abinit-gene-0.5 | -
thiamine thiazole synthase | Glycine + Hydrogen sulfide + NAD+ -> 3 H2O + ADP-5-ethyl-4-methylthiazole-2-carboxylate + Nicotinamide | chloroplast | - | maker_Scaffold_5-augustus-gene-0.210 | -
2-(2-carboxy-4-methylthiazol-5-yl)ethyl phosphate synthase | H2O + ADP-5-ethyl-4-methylthiazole-2-carboxylate -> AMP + 2 H+ + 2-(2-Carboxy-4-methylthiazol-5-yl)ethyl phosphate | chloroplast | - | - | -
thiamine diphosphokinase | ATP + Thiamin -> AMP + H+ + Thiamine diphosphate | cytosol | 2.7.6.2 | genemark_Scaffold_260-abinit-gene-0.30 | -
thiamine-diphosphate kinase | ATP + Thiamine diphosphate -> ADP + Thiamin triphosphate | cytosol | 2.7.4.15, 2.7.6.2 | genemark_Scaffold_260-abinit-gene-0.30 | -

Genes: maker_Scaffold_1050-augustus-gene-0.33, genemark_Scaffold_907-abinit-gene-0.5, maker_Scaffold_5-augustus-gene-0.210, genemark_Scaffold_260-abinit-gene-0.30, maker_Scaffold_643-augustus-gene-0.68, augustus_masked_Scaffold_369-abinit-gene-0.5

Subsystem: Thiamine metabolism